One subsystem of Path2Models BMID000000140776, a genome-scale metabolic model of Lactobacillus acidophilus (strain 30SC): 31 reactions and 52 genes.
The model assigns no subsystems; reactions are grouped by the KEGG pathway of their KEGG reaction, so a group may be only a fragment of its pathway. Arrows are two-way because the pipeline did not curate directions.

reaction | equation | compartment | EC | gene rule | PMID
UDP-glucose 4-epimerase | UDP-D-glucose(2-) <=> UDP-alpha-D-galactose | intracellular | 5.1.3.2 | LAC30SC_08115 or MetaCyc_GHOY_1595_MONOMER | -
UDP-glucose:alpha-D-galactose-1-phosphate uridylyltransferase | alpha-D-galactose 1-phosphate(2-) + UDP-D-glucose(2-) <=> alpha-D-glucose 1-phosphate(2-) + UDP-alpha-D-galactose | intracellular | 2.7.7.12 | LAC30SC_08060 or MetaCyc_GHOY_635_MONOMER or MetaCyc_GHOY_1987_MONOMER or MetaCyc_GHOY_1584_MONOMER | -
alpha-D-Glucose 1-phosphate 1,6-phosphomutase | alpha-D-glucose 6-phosphate(2-) <=> alpha-D-glucose 1-phosphate(2-) | intracellular | 5.4.2.10, 5.4.2.2, 5.4.2.5, 5.4.2.6, 5.4.2.8 | LAC30SC_03430 or MetaCyc_GHOY_725_MONOMER | -
UTP:alpha-D-glucose-1-phosphate uridylyltransferase | H(+) + diphosphate(3-) + UDP-D-glucose(2-) <=> H(+) + UTP (3-) + alpha-D-glucose 1-phosphate(2-) | intracellular | 2.7.7.9 | LAC30SC_03135 or LAC30SC_09285 or MetaCyc_GHOY_666_MONOMER or MetaCyc_GHOY_1835_MONOMER | -
ATP:alpha-D-glucose-1-phosphate adenylyltransferase | H(+) + ATP + alpha-D-glucose 1-phosphate(2-) <=> diphosphate(3-) + ADP-D-glucose | intracellular | 2.7.7.27 | LAC30SC_03405 or LAC30SC_03410 or MetaCyc_GHOY_721_MONOMER or MetaCyc_GHOY_720_MONOMER | -
UTP:N-acetyl-alpha-D-glucosamine-1-phosphate uridylyltransferase | H(+) + diphosphate(3-) + UDP-N-acetyl-alpha-D-glucosamine(2-) <=> H(+) + UTP (3-) + N-acetyl-alpha-D-glucosamine 1-phosphate(2-) | intracellular | 2.7.7.23 | LAC30SC_01060 or MetaCyc_GHOY_221_MONOMER | -
Acetyl-CoA:D-glucosamine-1-phosphate N-acetyltransferase | H(+) + CoA + N-acetyl-alpha-D-glucosamine 1-phosphate(2-) <=> acetyl-CoA(4-) + alpha-D-glucosamine 1-phosphate(1-) | intracellular | 2.3.1.157 | LAC30SC_01060 or MetaCyc_GHOY_221_MONOMER | -
acetyl-CoA:D-glucosamine-6-phosphate N-acetyltransferase | H(+) + CoA + N-acetyl-D-glucosamine 6-phosphate <=> acetyl-CoA(4-) + 2-ammonio-2-deoxy-D-glucopyranose 6-phosphate(1-) | intracellular | 2.3.1.4 | LAC30SC_00665 | -
L-glutamine:D-fructose-6-phosphate isomerase (deaminating) | L-glutamine zwitterion + beta-D-fructofuranose 6-phosphate(2-) <=> 2-ammonio-2-deoxy-D-glucopyranose 6-phosphate(1-) + L-glutamate | intracellular | 2.6.1.16 | LAC30SC_02390 or LAC30SC_00545 or LAC30SC_10485 or MetaCyc_GHOY_515_MONOMER | -
D-glucosamine-6-phosphate aminohydrolase (ketol isomerizing) | H2O + 2-ammonio-2-deoxy-D-glucopyranose 6-phosphate(1-) <=> NH4(+) + beta-D-fructofuranose 6-phosphate(2-) | intracellular | 3.5.99.6 | LAC30SC_10485 or LAC30SC_00545 or LAC30SC_02390 or MetaCyc_GHOY_2071_MONOMER | -
alpha-D-Glucose 6-phosphate ketol-isomerase | beta-D-fructofuranose 6-phosphate(2-) <=> alpha-D-glucose 6-phosphate(2-) | intracellular | 5.3.1.9 | LAC30SC_03765 or MetaCyc_GHOY_790_MONOMER | -
Protein-N(pai)-phosphohistidine:sugar N(pai)-phosphotransferase | 2 H(+) + alpha-D-glucose 6-phosphate(2-) + Protein histidine <=> D-glucopyranose + Protein N(pi)-phospho-L-histidine | intracellular | 2.7.1.69 | LAC30SC_03060 | -
Protein-N(pai)-phosphohistidine:sugar N(pai)-phosphotransferase | 2 H(+) + D-mannopyranose 6-phosphate(2-) + Protein histidine <=> D-mannopyranose + Protein N(pi)-phospho-L-histidine | intracellular | 2.7.1.69 | LAC30SC_02335 or LAC30SC_02340 or LAC30SC_02345 or LAC30SC_09110 | -
Protein-N(pai)-phosphohistidine:sugar N(pai)-phosphotransferase | 2 H(+) + N-acetyl-beta-muramate 6-phosphate + Protein histidine <=> N-acetylmuramate + Protein N(pi)-phospho-L-histidine | intracellular | 2.7.1.69 | LAC30SC_03060 | -
ATP:D-mannose 6-phosphotransferase | H(+) + D-mannopyranose 6-phosphate(2-) + ADP <=> D-mannopyranose + ATP | intracellular | 2.7.1.1, 2.7.1.7 | LAC30SC_02335 or LAC30SC_02340 or LAC30SC_02345 or LAC30SC_09110 | -
ATP:D-fructose 6-phosphotransferase | H(+) + ADP + beta-D-fructofuranose 6-phosphate(2-) <=> beta-D-fructofuranose + ATP | intracellular | 2.7.1.1, 2.7.1.4 | LAC30SC_00075 or MetaCyc_GHOY_15_MONOMER | -
D-mannose-6-phosphate aldose-ketose-isomerase | beta-D-fructofuranose 6-phosphate(2-) <=> D-mannopyranose 6-phosphate(2-) | intracellular | 5.3.1.8 | LAC30SC_03735 or MetaCyc_GHOY_784_MONOMER | -
D-mannose 6-phosphate 1,6-phosphomutase | alpha-D-mannose 1-phosphate(2-) <=> D-mannopyranose 6-phosphate(2-) | intracellular | 5.4.2.8 | MetaCyc_GHOY_759_MONOMER | -
N-Acetyl-D-glucosamine-6-phosphate amidohydrolase | H2O + N-acetyl-D-glucosamine 6-phosphate <=> acetate + 2-ammonio-2-deoxy-D-glucopyranose 6-phosphate(1-) | intracellular | 3.5.1.25 | LAC30SC_00665 or MetaCyc_GHOY_142_MONOMER | -
D-Glucosamine 1-phosphate 1,6-phosphomutase | alpha-D-glucosamine 1-phosphate(1-) <=> 2-ammonio-2-deoxy-D-glucopyranose 6-phosphate(1-) | intracellular | 5.4.2.10, 5.4.2.2 | LAC30SC_03595 or MetaCyc_GHOY_759_MONOMER | -
UTP:alpha-D-galactose-1-phosphate uridylyltransferase | H(+) + diphosphate(3-) + UDP-alpha-D-galactose <=> H(+) + UTP (3-) + alpha-D-galactose 1-phosphate(2-) | intracellular | 2.7.7.10 | LAC30SC_08060 or MetaCyc_GHOY_635_MONOMER or MetaCyc_GHOY_1987_MONOMER | -
ATP:D-galactose 1-phosphotransferase | H(+) + alpha-D-galactose 1-phosphate(2-) + ADP <=> ATP + D-galactopyranose | intracellular | 2.7.1.6 | LAC30SC_08065 | -
GTP:alpha-D-mannose-1-phosphate guanylyltransferase | H(+) + GTP + alpha-D-mannose 1-phosphate(2-) <=> diphosphate(3-) + GDP-alpha-D-mannose | intracellular | 2.7.7.13 | - | -
UDP-N-acetyl-D-glucosamine 2-epimerase | H2O + UDP-N-acetyl-alpha-D-glucosamine(2-) <=> H(+) + UDP + N-acetyl-alpha-D-mannosamine | intracellular | 3.2.1.-, 3.2.1.183, 5.1.3.14 | LAC30SC_03105 or MetaCyc_GHOY_660_MONOMER | -
ATP:N-acyl-D-mannosamine 6-phosphotransferase | H(+) + N-acetyl-D-mannosamine-6-phosphate + ADP <=> ATP + N-acetyl-alpha-D-mannosamine | intracellular | 2.7.1.59, 2.7.1.60 | MetaCyc_GHOY_920_MONOMER | -
UDP-N-acetyl-D-glucosamine 2-epimerase | UDP-N-acetyl-alpha-D-glucosamine(2-) <=> UDP-N-acetyl-alpha-D-mannosamine | intracellular | 5.1.3.14 | LAC30SC_03105 or MetaCyc_GHOY_660_MONOMER | -
Phosphoenolpyruvate:UDP-N-acetyl-D-glucosamine 1-carboxyvinyl-transferase | UDP-N-acetyl-alpha-D-glucosamine(2-) + phosphoenolpyruvate <=> UDP-N-acetyl-3-O-(1-carboxylatovinyl)-alpha-D-glucosamine + phosphate | intracellular | 2.5.1.7 | LAC30SC_01125 or MetaCyc_GHOY_234_MONOMER | -
UDP-N-acetylmuramate:NADP+ oxidoreductase | H(+) + NADH(2-) + UDP-N-acetyl-3-O-(1-carboxylatovinyl)-alpha-D-glucosamine <=> UDP-N-acetyl-alpha-D-muramate + NAD(+) | intracellular | 1.1.1.158 | LAC30SC_03560 | -
UDP-N-acetylmuramate:NADP+ oxidoreductase | H(+) + UDP-N-acetyl-3-O-(1-carboxylatovinyl)-alpha-D-glucosamine + NADPH <=> NADP(+) + UDP-N-acetyl-alpha-D-muramate | intracellular | 1.1.1.158 | LAC30SC_03560 or MetaCyc_GHOY_752_MONOMER | -
N-Acetyl-D-glucosamine 6-phosphate 2-epimerase | N-acetyl-D-glucosamine 6-phosphate <=> N-acetyl-D-mannosamine-6-phosphate | intracellular | 5.1.3.9 | LAC30SC_09245 or MetaCyc_GHOY_1827_MONOMER | -
chitobiose N-acetylglucosaminohydrolase | N,N'-diacetylchitobiose + H2O <=> 2 N-acetyl-D-glucosamine | intracellular | 3.2.1.52 | LAC30SC_02040 or LAC30SC_03880 or MetaCyc_GHOY_414_MONOMER or MetaCyc_GHOY_814_MONOMER | -

Subsystem: Amino sugar and nucleotide sugar metabolism